Amino sugar and nucleotide sugar metabolism in Chlamydomonas reinhardtii
Subsystem of C_reinhardtii_iCre1355_auto (ankueken/concordant_complexes), a genome-scale metabolic model of Chlamydomonas reinhardtii. It holds 10 reactions and 11 genes.

1. UDP-L-arabinose 4-epimerase (UA4E), EC 5.1.3.5
   UDP-D-xylose ⇌ UDP-L-arabinose  (cytosol)
   Genes: Cre09.g401022.t1.2

2. UDP-L-arabinose degradation (UAD)
   H2O + UDP-L-arabinose → L-Arabinose + H+ + UDP  (cytosol)

3. ATP:L-arabinose 1-phosphotransferase (AAPT), EC 2.7.1.46
   L-Arabinose + ATP → ADP + beta-L-Arabinose 1-phosphate + H+  (cytosol)
   Genes: Cre03.g185300.t1.2

4. UTP:UTP-monosaccharide-1-phosphate uridylyltransferase (UMPU), EC 2.7.7.37
   beta-L-Arabinose 1-phosphate + H+ + UDP → Phosphate + UDP-L-arabinose  (cytosol)
   Genes: Cre07.g345300.t1.1 or Cre16.g696000.t1.2 or Cre14.g621751.t1.1

5. UDP-D-galactose:NAD+ 6-oxidoreductase (UDPGALOR), EC 1.1.1.-
   H2O + 2 NAD+ + UDP-galactose → 3 H+ + 2 NADH + UDP-D-galacturonate  (cytosol)
   Genes: Cre14.g630400.t1.2

6. N-Acetyl-D-glucosamine 1-phosphate 1,6-phosphomutase (ACGAMPM), EC 5.4.2.3
   N-Acetyl-D-glucosamine 6-phosphate ⇌ N-Acetyl-D-glucosamine 1-phosphate  (cytosol)
   Genes: Cre08.g379700.t1.2

7. UTP:N-acetyl-alpha-D-glucosamine-1-phosphate uridylyltransferase (UDPACGLP), EC 2.7.7.23
   N-Acetyl-D-glucosamine 1-phosphate + H+ + UTP ⇌ Diphosphate + UDP-N-acetyl-D-glucosamine  (cytosol)
   Genes: Cre07.g345300.t1.1 or Cre16.g696000.t1.2 or Cre14.g621751.t1.1

8. D-glucosamine-6-phosphate aminohydrolase (ketol isomerizing) (G6PDA), EC 3.5.99.6
   D-Glucosamine 6-phosphate + H2O ⇌ beta-D-Fructose 6-phosphate + Ammonium  (cytosol)
   Genes: Cre01.g034400.t1.1 or Cre08.g370650.t1.2

9. L-glutamine:D-fructose-6-phosphate isomerase (deaminating) (GF6PTA), EC 2.6.1.16
   beta-D-Fructose 6-phosphate + L-Glutamine → D-Glucosamine 6-phosphate + L-Glutamate  (cytosol)
   Genes: Cre08.g375500.t1.2

10. acetyl-CoA:D-glucosamine-6-phosphate N-acetyltransferase (ACGAM6PSi)
   Acetyl-CoA + D-Glucosamine 6-phosphate → N-Acetyl-D-glucosamine 6-phosphate + CoA + H+  (cytosol)
   Genes: Cre12.g560200.t1.2

Genes: Cre08.g379700.t1.2, Cre01.g034400.t1.1, Cre08.g370650.t1.2, Cre09.g401022.t1.2, Cre07.g345300.t1.1, Cre16.g696000.t1.2, Cre14.g621751.t1.1, Cre03.g185300.t1.2, Cre12.g560200.t1.2, Cre08.g375500.t1.2, Cre14.g630400.t1.2